Starch and sucrose metabolism in Lactobacillus taiwanensis
Subsystem of Lactobacillus taiwanensis strain 609q (Tjmoutinho/Lactobacillus), a genome-scale metabolic model of Lactobacillus taiwanensis. It holds 8 reactions and 7 genes.
The model file names no subsystems; reactions are grouped by the subsystem or pathway that their identifiers have in BiGG, VMH, KEGG or MetaCyc, so a group may be only a fragment of its pathway.

1. alpha,alpha-Trehalose:orthophosphate beta-D-glucosyltransferase (rxn01966_c), EC 2.4.1.64
   Phosphate + TRHL <-> D-Glucose + beta-D-Glucose 1-phosphate  (cytosol)
   Genes: 508451_._5_._peg_._1414

2. Maltose:phosphate 1-beta-D-glucosyltransferase (rxn01132_c), EC 2.4.1.8
   Phosphate + Maltose <-> D-Glucose + beta-D-Glucose 1-phosphate  (cytosol)
   Genes: 508451_._5_._peg_._1414

3. alpha,alpha-Trehalose-6-phosphate phosphoglucohydrolase (rxn00606_c), EC 3.2.1.122, 3.2.1.93
   H2O + Trehalose 6-phosphate <-> D-Glucose + D-glucose-6-phosphate  (cytosol)
   Genes: 508451_._5_._peg_._92

4. Maltodextrin glucosidase (maltotriose) (rxn05746_c), EC 2.4.1.8, 3.2.1.20
   H2O + Amylotriose <-> D-Glucose + Maltose  (cytosol)
   Genes: 508451_._5_._peg_._1416

5. alpha,alpha-Trehalose glucohydrolase (rxn00007_c), EC 3.2.1.28
   H2O + TRHL <-> 2 D-Glucose  (cytosol)
   Genes: 508451_._5_._peg_._2324

6. maltose glucohydrolase (rxn00022_c), EC 3.2.1.20
   H2O + Maltose -> 2 D-Glucose  (cytosol)
   Genes: 508451_._5_._peg_._1416 or 508451_._5_._peg_._606

7. beta-D-Glucose 1-phosphate 1,6-phosphomutase (rxn01967_c), EC 5.4.2.6
   beta-D-Glucose 1-phosphate <-> beta-D-Glucose 6-phosphate  (cytosol)
   Genes: 508451_._5_._peg_._1413 or 508451_._5_._peg_._1413

8. 3-phospho-D-glyceroyl-phosphate:alpha-D-glucose-1-phosphate 6-phosphotransferase (rxn01215_c), EC 2.7.1.106
   H+ + Glucose-1-phosphate + 1,3-Bisphospho-D-glycerate <-> 3-Phosphoglycerate + alpha-D-glucose-1,6-biphosphate  (cytosol)
   Genes: 508451_._5_._peg_._1733